Cardiolipin Biosynthesis CL(13:0/i-14:0/i-15:0/i-19:0) (SMP0197635)

Organism: Homo sapiens
Category: Metabolite Pathway / Metabolic

Description
Cardiolipin (CL) is an important component of the inner mitochondrial membrane where it constitutes about 20% of the total lipid composition. It is essential for the optimal function of numerous enzymes that are involved in mitochondrial energy metabolism (Wikipedia). Cardiolipin biosynthesis occurs mainly in the mitochondria, but there also exists an alternative synthesis route for CDP-diacylglycerol that takes place in the endoplasmic reticulum. This second route may supplement this pathway. All membrane-localized enzymes are coloured dark green in the image. First, dihydroxyacetone phosphate (or glycerone phosphate) from glycolysis is used by the cytosolic enzyme glycerol-3-phosphate dehydrogenase [NAD(+)] to synthesize sn-glycerol 3-phosphate. Second, the mitochondrial outer membrane enzyme glycerol-3-phosphate acyltransferase esterifies an acyl-group to the sn-1 position of sn-glycerol 3-phosphate to form 1-acyl-sn-glycerol 3-phosphate (lysophosphatidic acid or LPA). Third, the enzyme 1-acyl-sn-glycerol-3-phosphate acyltransferase converts LPA into phosphatidic acid (PA or 1,2-diacyl-sn-glycerol 3-phosphate) by esterifying an acyl-group to the sn-2 position of the glycerol backbone. PA is then transferred to the inner mitochondrial membrane to continue cardiolipin synthesis. Fourth, magnesium-dependent phosphatidate cytidylyltransferase catalyzes the conversion of PA into CDP-diacylglycerol. Fifth, CDP-diacylglycerol--glycerol-3-phosphate 3-phosphatidyltransferase synthesizes phosphatidylglycerophosphate (PGP). Sixth, phosphatidylglycerophosphatase and protein-tyrosine phosphatase dephosphorylates PGP to form phosphatidylglycerol (PG). Last, cardiolipin synthase catalyzes the synthesis of cardiolipin by transferring a phosphatidyl group from a second CDP-diacylglycerol to PG. It requires a divalent metal cation cofactor.

Reactions among these elements
1. Dihydroxyacetone phosphate + NADH => Glycerol 3-phosphate + NAD; catalysed by Glycerol-3-phosphate dehydrogenase [NAD(+)], cytoplasmic (GPD1)

Proteins
Glycerol-3-phosphate dehydrogenase [NAD(+)], cytoplasmic (GPD1, P21695); 1-Acyl-sn-glycerol-3-phosphate acyltransferase epsilon (AGPAT5, Q9NUQ2); Phosphatidate cytidylyltransferase 2 (CDS2, O95674); CDP-diacylglycerol--glycerol-3-phosphate 3-phosphatidyltransferase, mitochondrial (PGS1, Q32NB8); Phosphatidylglycerophosphatase and protein-tyrosine phosphatase 1 (PTPMT1, Q8WUK0); Cardiolipin synthase (CRLS1, Q9UJA2); Glycerol-3-phosphate acyltransferase

Genes in the diagram
GPAM

Metabolites
CDP-DG(i-15:0/i-19:0); Coenzyme A; Cytidine monophosphate; Cytidine triphosphate; Dihydroxyacetone phosphate; Glycerol 3-phosphate; Hydrogen Ion; Isotetradecanoyl-CoA; NAD; NADH; PG(16:0/16:0); Phosphate; Pyrophosphate; Tridecanoyl-CoA; Water

References
PMID 16678169, PMID 21173190, PMID 22409430, PMID 16460752, PMID 24549054, PMID 7772607, PMID 14702039, PMID 17974005